Cardiolipin Biosynthesis CL(8:0/a-17:0/i-17:0/24:0) (SMP0365945)

Organism: Homo sapiens
Category: Metabolite Pathway / Metabolic

Summary
Cardiolipin (CL) is an important component of the inner mitochondrial membrane where it constitutes about 20% of the total lipid composition. It is essential for the optimal function of numerous enzymes that are involved in mitochondrial energy metabolism (Wikipedia). Cardiolipin biosynthesis occurs mainly in the mitochondria, but there also exists an alternative synthesis route for CDP-diacylglycerol that takes place in the endoplasmic reticulum. This second route may supplement this pathway. All membrane-localized enzymes are coloured dark green in the image. First, dihydroxyacetone phosphate (or glycerone phosphate) from glycolysis is used by the cytosolic enzyme glycerol-3-phosphate dehydrogenase [NAD(+)] to synthesize sn-glycerol 3-phosphate. Second, the mitochondrial outer membrane enzyme glycerol-3-phosphate acyltransferase esterifies an acyl-group to the sn-1 position of sn-glycerol 3-phosphate to form 1-acyl-sn-glycerol 3-phosphate (lysophosphatidic acid or LPA). Third, the enzyme 1-acyl-sn-glycerol-3-phosphate acyltransferase converts LPA into phosphatidic acid (PA or 1,2-diacyl-sn-glycerol 3-phosphate) by esterifying an acyl-group to the sn-2 position of the glycerol backbone. PA is then transferred to the inner mitochondrial membrane to continue cardiolipin synthesis. Fourth, magnesium-dependent phosphatidate cytidylyltransferase catalyzes the conversion of PA into CDP-diacylglycerol. Fifth, CDP-diacylglycerol--glycerol-3-phosphate 3-phosphatidyltransferase synthesizes phosphatidylglycerophosphate (PGP). Sixth, phosphatidylglycerophosphatase and protein-tyrosine phosphatase dephosphorylates PGP to form phosphatidylglycerol (PG). Last, cardiolipin synthase catalyzes the synthesis of cardiolipin by transferring a phosphatidyl group from a second CDP-diacylglycerol to PG. It requires a divalent metal cation cofactor.

Proteins
Glycerol-3-phosphate dehydrogenase [NAD(+)], cytoplasmic (GPD1, P21695); 1-Acyl-sn-glycerol-3-phosphate acyltransferase epsilon (AGPAT5, Q9NUQ2); Phosphatidate cytidylyltransferase 2 (CDS2, O95674); CDP-diacylglycerol--glycerol-3-phosphate 3-phosphatidyltransferase, mitochondrial (PGS1, Q32NB8); Phosphatidylglycerophosphatase and protein-tyrosine phosphatase 1 (PTPMT1, Q8WUK0); Cardiolipin synthase (CRLS1, Q9UJA2); Glycerol-3-phosphate acyltransferase

Genes in the diagram
GPAM

Metabolites
Anteisoheptadecanoyl-CoA; Coenzyme A; Cytidine monophosphate; Cytidine triphosphate; Dihydroxyacetone phosphate; Glycerol 3-phosphate; Hydrogen Ion; LysoPA(8:0/0:0); NAD; NADH; Octanoyl-CoA; PA(8:0/a-17:0); PG(16:0/16:0); Phosphate; Pyrophosphate; Water

Reactions among these elements
1. Dihydroxyacetone phosphate + NADH => Glycerol 3-phosphate + NAD; enzyme: Glycerol-3-phosphate dehydrogenase [NAD(+)], cytoplasmic (GPD1)
2. Octanoyl-CoA + Glycerol 3-phosphate => Coenzyme A + LysoPA(8:0/0:0); enzyme: Glycerol-3-phosphate acyltransferase (GPAM)
3. LysoPA(8:0/0:0) + Anteisoheptadecanoyl-CoA => Coenzyme A + PA(8:0/a-17:0); enzyme: 1-Acyl-sn-glycerol-3-phosphate acyltransferase epsilon

References
PMID 16678169, PMID 21173190, PMID 22409430, PMID 16460752, PMID 24549054, PMID 7772607, PMID 14702039, PMID 17974005